ROS detoxification in Alistipes sp AL 1
Subsystem of AGORA2 Alistipes sp AL 1, a genome-scale metabolic model of Alistipes sp AL 1, version 2.01. It holds 3 reactions and 5 genes.

- 2 H+ + 2 superoxide → Hydrogen peroxide + O2 in the cytosol. Superoxide Dismutase (EC 1.15.1.1), encoded by TA91_RS07970. KEGG R00275; MetaNetX MNXR104498.
- Hydrogen peroxide + Reduced thioredoxin → 2 H2O + Oxidized thioredoxin in the cytosol. hydrogen peroxide reductase (thioredoxin) (EC 1.11.1.7), encoded by TA91_RS07325 or TA91_RS10580 or TA91_RS00980. MetaNetX MNXR84323.
- 2 Hydrogen peroxide → 2 H2O + O2 in the cytosol. Hydrogen-Peroxide:Hydrogen-Peroxide Oxidoreductase Ec:1.11.1.6, encoded by TA91_RS12295. MetaNetX MNXR1045.

Genes: TA91_RS07970, TA91_RS07325, TA91_RS10580, TA91_RS00980, TA91_RS12295